Base excision repair - Salmonella enterica subsp. enterica serovar Paratyphi C
KEGG pathway sei03410
Organism: Salmonella enterica subsp. enterica serovar Paratyphi C (Prokaryotes > Bacteria > Enterobacteria > Salmonella)
Derived from the reference map by orthology, which does not show that the pathway is active here.
Class: Genetic Information Processing > Replication and repair

[Genes]
* nth (SPC_2278): endonuclease III [K10773; EC 3.2.2.-, 4.2.99.18]
* ung (SPC_2759): uracil-DNA glycosylase [K03648; EC 3.2.2.27]
* mutY (SPC_3176): A/G-specific adenine glycosylase [K03575; EC 3.2.2.31]
* mutM (SPC_3808): formamidopyrimidine-DNA glycosylase [K10563; EC 3.2.2.23, 4.2.99.18]
* nei (SPC_0725): endonuclease VIII [K05522; EC 3.2.2.-, 4.2.99.18]
* SPC_1595: 3-methyl-adenine DNA glycosylase II, inducible [K01247; EC 3.2.2.21]
* tag (SPC_3721): 3-methyladenine DNA glycosylase I [K01246; EC 3.2.2.20]
* mug (SPC_3288): G/U mismatch-specific DNA glycosylase [K03649; EC 3.2.2.28]
* xthA (SPC_2430): exodeoxyribonuclease III [K01142; EC 3.1.11.2]
* nfo (SPC_1498): endonuclease IV [K01151; EC 3.1.21.2]
* polA (SPC_4103): DNA polymerase I [K02335; EC 2.7.7.7]
* recJ (SPC_3101): single-stranded DNA-specific exonuclease [K07462; EC 3.1.-.-]
* ligA (SPC_1233): DNA ligase [K01972; EC 6.5.1.2]
* yicF (SPC_3821): DNA ligase [K01972; EC 6.5.1.2]
